One subsystem of EMBL GEMs endosymbiont of unidentified scaly snail isolate Monju, a genome-scale metabolic model of endosymbiont of unidentified scaly snail isolate Monju: 3 reactions and 3 genes.
The model file names no subsystems; reactions are grouped by the subsystem or pathway that their identifiers have in BiGG, VMH, KEGG or MetaCyc, so a group may be only a fragment of its pathway.

1. Methylglyoxal synthase, EC 4.2.3.3
   Dihydroxyacetone phosphate → Methylglyoxal + Phosphate  (cytosol)
   Genes: none (spontaneous)

2. Lactoylglutathione lyase, EC 4.4.1.5
   Reduced glutathione + Methylglyoxal → (R)-S-Lactoylglutathione  (cytosol)
   Genes: WP_043106835.1 or WP_043107393.1

3. Hydroxyacylglutathione hydrolase, EC 3.1.2.6
   H2O + (R)-S-Lactoylglutathione → Reduced glutathione + H+ + D-Lactate  (cytosol)
   Genes: WP_043108420.1

Subsystem: Methylglyoxal Metabolism